Valine, leucine and isoleucine biosynthesis in Cellulophaga lytica DSM 7489
Subsystem of KBase model GCF_000190595.1, a genome-scale metabolic model of Cellulophaga lytica DSM 7489. It holds 8 reactions and 6 genes.
The model file names no subsystems; reactions are grouped by the subsystem or pathway that their identifiers have in BiGG, VMH, KEGG or MetaCyc, so a group may be only a fragment of its pathway.

reaction | equation | compartment | EC | gene rule | PMID
acetyl-CoA:3-methyl-2-oxobutanoate C-acetyltransferase (thioester-hydrolysing, carboxymethyl-forming) | H2O + Acetyl-CoA + 3-Methyl-2-oxobutanoate => CoA + H+ + 2-Isopropylmalate | cytosol | 2.3.3.13, 4.1.3.12 | CELLY_RS13450 | -
2-Isopropylmalate hydro-lyase | 2-Isopropylmalate <=> H2O + 2-Isopropylmaleate | cytosol | 4.2.1.33 | leuD or leuC or (leuC and leuD) | -
3-Isopropylmalate hydro-lyase | 3-Isopropylmalate <=> H2O + 2-Isopropylmaleate | cytosol | 4.2.1.33 | leuD or leuC or (leuC and leuD) | -
(S)-2-Aceto-2-hydroxybutanoate:NADP+ oxidoreductase (isomerizing) | 2-Aceto-2-hydroxybutanoate <=> (R)-3-Hydroxy-3-methyl-2-oxopentanoate | cytosol | 1.1.1.86, 5.4.99.3 | ilvC | -
(R)-2,3-Dihydroxy-3-methylpentanoate:NADP+ oxidoreductase (isomerizing) | NADP + 2,3-Dihydroxy-3-methylvalerate <=> NADPH + H+ + (R)-3-Hydroxy-3-methyl-2-oxopentanoate | cytosol | 1.1.1.86 | ilvC | -
3-Isopropylmalate:NAD+ oxidoreductase | NAD + 3-Isopropylmalate <=> NADH + H+ + 2-isopropyl-3-oxosuccinate | cytosol | 1.1.1.85 | leuB and leuB | -
(R)-2,3-Dihydroxy-3-methylpentanoate hydro-lyase | 2,3-Dihydroxy-3-methylvalerate => H2O + 3MOP | cytosol | 4.2.1.9 | ilvD | -
(R)-2,3-Dihydroxy-3-methylbutanoate:NADP+ oxidoreductase (isomerizing) | NADP + 2,3-Dihydroxy-isovalerate <=> NADPH + H+ + 2-Oxo-3-hydroxyisovalerate | cytosol | 1.1.1.86 | ilvC | -

Genes: CELLY_RS13450, ilvC, leuD, leuC, leuB, ilvD